dTDP-N-acetylthomosamine biosynthesis in an organism or community that the file does not name
Subsystem of GCA_001025215.1 (dienerlab/2026_strain_course), a genome-scale metabolic model of an organism or community that the file does not name. It holds 3 reactions and 3 genes.

1. dTTP:alpha-D-glucose-1-phosphate thymidylyltransferase, EC 2.7.7.24
   Glucose-1-phosphate + TTP <=> PPi + dTDPglucose  (cytosol)
   Genes: AP012330_1_1637

2. dTDPglucose 4,6-hydro-lyase, EC 4.2.1.46
   dTDPglucose => H2O + dTDP-4-oxo-6-deoxy-D-glucose  (cytosol)
   Genes: AP012330_1_1625 or AP012330_1_1635

3. dTDP-4-amino-4,6-dideoxy-D-glucose acetyltransferase, EC 4.6.1.12
   Acetyl-CoA + dTDP-4-amino-4,6-dideoxy-D-galactose => H+ + CoA + dTDP-4-acetamido-4,6-dideoxy-D-galactose  (cytosol)

Genes: AP012330_1_1637, AP012330_1_1625, AP012330_1_1635